2702.477 (emmamglass/Gardnerella-Interactions): Alanine, aspartate and glutamate metabolism
Organism: Gardnerella vaginalis
9 reactions and 7 genes.
The model file names no subsystems; reactions are grouped by the subsystem or pathway that their identifiers have in BiGG, VMH, KEGG or MetaCyc, so a group may be only a fragment of its pathway.
The model names genes by KEGG entries, such as gva:HMPREF0424_0465. These are probably homologs, not this organism's own genes.

- L-Aspartate <-> D-Aspartate in the cytosol. Aspartate Racemase (EC 5.1.1.13), encoded by gva:HMPREF0424_0465.
- Citrulline + ATP + L-Aspartate -> L-Argininosuccinate + PPi + AMP + 2 H+ in the cytosol. ARGSS (EC 6.3.4.5), encoded by gvg:HMPREF0421_20588.
- H2O + NAD + L-Alanine <-> NADH + NH3 + Pyruvate + H+ in the cytosol. L-Alanine:NAD+ oxidoreductase (deaminating) (EC 1.4.1.1), no gene assigned.
- NH3 + ATP + L-Glutamate -> ADP + Phosphate + L-Glutamine + H+ in the cytosol. Glutamate-Ammonia Ligase (EC 6.3.1.2), encoded by gvg:HMPREF0421_20432.
- L-Glutamine + D-fructose-6-phosphate <-> L-Glutamate + D-Glucosamine phosphate in the cytosol. Glucosamine--Fructose-6-Phosphate Aminotransferase (Isomerizing) (EC 2.6.1.16), encoded by gva:HMPREF0424_1065.
- NADP + 2 L-Glutamate <-> NADPH + 2-Oxoglutarate + L-Glutamine + H+ in the cytosol. GOGAT (EC 1.4.1.13), encoded by pho:PH0876.
- H2O + NADP + L-Glutamate <-> NADPH + NH3 + 2-Oxoglutarate + H+ in the cytosol. Glutamate Dehydrogenase 2 (EC 1.4.1.3, 1.4.1.4), encoded by pho:PH0876.
- H2O + ATP + L-Aspartate + L-Glutamine -> L-Asparagine + PPi + AMP + L-Glutamate + 2 H+ in the cytosol. AS (EC 6.3.5.4), encoded by gva:HMPREF0424_0474.
- H2O + L-Glutamine -> NH3 + L-Glutamate in the cytosol. GLUN (EC 3.5.1.2, 3.5.1.38, 6.3.5.4), encoded by haxi:HAALTHF_04080n.

Genes: gvg:HMPREF0421_20432, gva:HMPREF0424_1065, gva:HMPREF0424_0474, gva:HMPREF0424_0465, gvg:HMPREF0421_20588, haxi:HAALTHF_04080n, pho:PH0876